One subsystem of KBase model GCF_000993785.2, a genome-scale metabolic model of Streptomyces xiamenensis: 7 reactions and 16 genes.
The model file names no subsystems; reactions are grouped by the subsystem or pathway that their identifiers have in BiGG, VMH, KEGG or MetaCyc, so a group may be only a fragment of its pathway.

1. isocitrate glyoxylate-lyase (succinate-forming), EC 4.1.3.1
   Isocitrate <-> Succinate + Glyoxalate  (cytosol)
   Genes: hpnC [SXIM_RS24975]
   KEGG R00479

2. aldehyde dehydrogenase (glyoxylate, NAD)
   H2O + NAD + Glyoxalate <-> NADH + 2 H+ + Oxalate  (cytosol)
   Genes: dgoD [SXIM_RS26545] and SXIM_RS16295 and SXIM_RS17085 and SXIM_RS20480 and SXIM_RS17090 and SXIM_RS02475

3. 4-hydroxy-2-oxoglutarate glyoxylate-lyase (pyruvate-forming), EC 4.1.3.16, 4.1.3.42
   4-Hydroxy-2-oxoglutarate <-> Pyruvate + Glyoxalate  (cytosol)
   Genes: SXIM_RS26010 and SXIM_RS03370 and SXIM_RS26150
   KEGG R00470

4. (R)-3-Hydroxybutanoyl-CoA:NADP+ oxidoreductase, EC 1.1.1.36
   NADP + (R)-3-Hydroxybutanoyl-CoA <-> NADPH + H+ + Acetoacetyl-CoA  (cytosol)
   Genes: SXIM_RS17425
   KEGG R01977

5. hydrogen-peroxide:hydrogen-peroxide oxidoreductase, EC 1.11.1.21, 1.11.1.6
   2 H2O2 -> 2 H2O + O2  (cytosol)
   Genes: SXIM_RS17800 and nudC [SXIM_RS18675]
   KEGG R00009

6. 10-Formyltetrahydrofolate amidohydrolase, EC 3.5.1.10
   H2O + 10-Formyltetrahydrofolate -> Formate + H+ + Tetrahydrofolate  (cytosol)
   Genes: SXIM_RS16085
   KEGG R00944

7. Formate:NAD+ oxidoreductase, EC 1.17.1.9, 1.2.1.2
   NAD + Formate -> NADH + CO2  (cytosol)
   Genes: SXIM_RS04500 or SXIM_RS23675
   KEGG R00519

Subsystem: Glyoxylate and dicarboxylate metabolism